Arginine and proline metabolism in Medicago truncatula
Subsystem of Medicago_truncatula_SEED_model (dengxiao01/model_contorl), a genome-scale metabolic model of Medicago truncatula. It holds 25 reactions and 15 genes.
The model file names no subsystems; reactions are grouped by the subsystem or pathway that their identifiers have in BiGG, VMH, KEGG or MetaCyc, so a group may be only a fragment of its pathway.

- ATP + L-Glutamate <-> ADP + L-Glutamyl 5-phosphate in the cytosol_0. ATP:L-glutamate 5-phosphotransferase (EC 2.7.2.11), encoded by Medtr7g063650.1 or Medtr3g069080.1 or Medtr4g020110.3.
- NADP + Phosphate + L-Glutamate5-semialdehyde <-> NADPH + H+ + L-Glutamyl 5-phosphate in the cytosol_0. L glutamate 5 semialdehyde NADP plus 5 oxidoreductase phosphorylating (EC 1.2.1.41), encoded by Medtr7g063650.1 or Medtr3g069080.1 or Medtr4g020110.3.
- H2O + L-Arginine -> Ornithine + Urea in the stroma_0. L-Arginine amidinohydrolase (EC 3.5.3.1), encoded by Medtr4g024960.1 or Medtr4g024940.1.
- Ornithine + Carbamoylphosphate <-> Phosphate + H+ + Citrulline in the stroma_0. Carbamoyl-phosphate:L-ornithine carbamoyltransferase (EC 2.1.3.3), encoded by Medtr1g022420.1 or Medtr3g112050.1.
- L-Glutamate + N-Acetylornithine <-> Ornithine + N-Acetyl-L-glutamate in the stroma_0. N2-Acetyl-L-ornithine:L-glutamate N-acetyltransferase (EC 2.3.1.35), encoded by Medtr1g068845.1.
- ATP + N-Acetyl-L-glutamate <-> ADP + n-acetylglutamyl-phosphate in the stroma_0. ATP:N-acetyl-L-glutamate 5-phosphotransferase (EC 2.7.2.8), encoded by Medtr3g108460.1.
- NADP + Phosphate + 2-Acetamido-5-oxopentanoate <-> NADPH + H+ + n-acetylglutamyl-phosphate in the stroma_0. N acetyl L glutamate 5 semialdehyde NADP plus 5 oxidoreductase phosphrylating d0 (EC 1.2.1.38), encoded by Medtr1g012540.1.
- H2O + L-Arginine -> Ornithine + Urea in the mitochondria_0. L-Arginine amidinohydrolase (EC 3.5.3.1), encoded by Medtr4g024960.1 or Medtr4g024940.1.
- 2-Oxoglutarate + Ornithine <-> L-Glutamate + L-Glutamate5-semialdehyde in the mitochondria_0. Ornithine oxo glutarate aminotransferase m0 (EC 2.6.1.13), encoded by unknown gene.
- L-Glutamate5-semialdehyde -> H2O + H+ + 1-Pyrroline-5-carboxylate in the mitochondria_0. L-glutamate 5-semialdehyde dehydratase (spontaneous), encoded by unknown gene.
- H2O + N-Acetylornithine <-> Acetate + Ornithine in the cytosol_0. N2-Acetyl-L-ornithine amidohydrolase (EC 3.5.1.14, 3.5.1.16), encoded by Medtr5g014410.1.
- NAD + L-Proline <-> NADH + 2 H+ + 1-Pyrroline-5-carboxylate in the cytosol_0. L-Proline:NAD+ 5-oxidoreductase (EC 1.5.1.2), encoded by Medtr7g090160.1.
- NADP + L-Proline <-> NADPH + 2 H+ + 1-Pyrroline-5-carboxylate in the cytosol_0. L-Proline:NADP+ 5-oxidoreductase (EC 1.5.1.2), encoded by Medtr7g090160.1.
- NAD + L-Proline <-> NADH + 2 H+ + 1-Pyrroline-5-carboxylate in the stroma_0. L-Proline:NAD+ 5-oxidoreductase (EC 1.5.1.2), encoded by Medtr7g090160.1.
- NADP + L-Proline <-> NADPH + 2 H+ + 1-Pyrroline-5-carboxylate in the stroma_0. L-Proline:NADP+ 5-oxidoreductase (EC 1.5.1.2), encoded by Medtr7g090160.1.
- 2-Oxoglutarate + N-Acetylornithine <-> L-Glutamate + 2-Acetamido-5-oxopentanoate in the stroma_0. N2-Acetyl-L-ornithine:2-oxoglutarate aminotransferase (EC 2.6.1.11), encoded by Medtr7g451450.1.
- ATP + L-Glutamate <-> ADP + L-Glutamyl 5-phosphate in the stroma_0. ATP:L-glutamate 5-phosphotransferase (EC 2.7.2.11), encoded by Medtr7g063650.1 or Medtr3g069080.1 or Medtr4g020110.3.
- NADP + Phosphate + L-Glutamate5-semialdehyde <-> NADPH + H+ + L-Glutamyl 5-phosphate in the stroma_0. L glutamate 5 semialdehyde NADP plus 5 oxidoreductase phosphorylating d0 (EC 1.2.1.41), encoded by Medtr7g063650.1 or Medtr3g069080.1 or Medtr4g020110.3.
- Acetyl-CoA + L-Glutamate -> CoA + H+ + N-Acetyl-L-glutamate in the stroma_0. Acetyl-CoA:L-glutamate N-acetyltransferase (EC 2.3.1.1), encoded by Medtr5g015300.1 or Medtr1g068845.1.
- L-Glutamate5-semialdehyde -> H2O + H+ + 1-Pyrroline-5-carboxylate in the cytosol_0. L-glutamate 5-semialdehyde dehydratase (spontaneous), encoded by unknown gene.
- L-Glutamate5-semialdehyde -> H2O + H+ + 1-Pyrroline-5-carboxylate in the stroma_0. L-glutamate 5-semialdehyde dehydratase (spontaneous), encoded by unknown gene.
- L-Glutamate5-semialdehyde -> H2O + H+ + 1-Pyrroline-5-carboxylate in the vacuole_0. L-glutamate 5-semialdehyde dehydratase (spontaneous), encoded by unknown gene.
- L-Glutamate5-semialdehyde -> H2O + H+ + 1-Pyrroline-5-carboxylate in the peroxisome_0. L-glutamate 5-semialdehyde dehydratase (spontaneous), encoded by unknown gene.
- 3 NADPH + 4 O2 + 2 L-Arginine + H+ -> 4 H2O + 3 NADP + 2 Citrulline + 2 NO in the stroma_0. L-Arginine,NADPH:oxygen oxidoreductase (nitric-oxide-forming) (EC 1.14.13.39), encoded by Medtr2g060420.1.
- 3 NADPH + 4 O2 + 2 L-Arginine + H+ -> 4 H2O + 3 NADP + 2 Citrulline + 2 NO in the mitochondria_0. L-Arginine,NADPH:oxygen oxidoreductase (nitric-oxide-forming) (EC 1.14.13.39), encoded by Medtr2g060420.1.

Genes: Medtr7g063650.1, Medtr3g069080.1, Medtr4g020110.3, Medtr5g015300.1, Medtr1g068845.1, Medtr4g024960.1, Medtr4g024940.1, Medtr5g014410.1, Medtr7g090160.1, Medtr1g022420.1, Medtr3g112050.1, Medtr7g451450.1, Medtr3g108460.1, Medtr1g012540.1, Medtr2g060420.1